Chloroalkane and chloroalkene degradation in Staphylococcus aureus subsp. aureus ST772-MRSA-V
Subsystem of 1343064.4 (emmamglass/PATHGENN), a genome-scale metabolic model of Staphylococcus aureus subsp. aureus ST772-MRSA-V. It holds 4 reactions and 8 genes.
The model file names no subsystems; reactions are grouped by the subsystem or pathway that their identifiers have in BiGG, VMH, KEGG or MetaCyc, so a group may be only a fragment of its pathway.
Identifiers like sau:SA1924 are KEGG genes, often of other species, which seem to stand in for this genome's matching genes.

reaction | equation | compartment | EC | gene rule | PMID
Chloroacetaldehyde:NAD+ oxidoreductase | 2-Chloroethanal + H2O + NAD <=> Chloroacetic acid + NADH + 2 H+ | cytosol | 1.2.1.-, 1.2.1.3 | sau:SA1924 or sau:SA0162 or sue:SAOV_2023 | -
cis-3-Chloro-2-propene-1-ol:NAD+ oxidoreductase | cis-3-Chloro-2-propene-1-ol + NAD <=> NADH + H+ + cis-3-Chloroallyl aldehyde | cytosol | 1.1.1.1 | sau:SA0143 or sah:SaurJH1_0643 or reh:H16_B1699 or ene:ENT_01630 | -
rxn06890 | cis-3-Chloroallyl aldehyde + H2O => cis-3-Chloroacrylic acid + 3 H+ | cytosol | 1.2.1.3 | sau:SA1924 or sau:SA0162 or sue:SAOV_2023 | -
Reduced Ferredoxin:Acetylene Oxidoreductase (Atp-Hydrolysing) | Ethyne + H2O + ATP + H+ + Reducedferredoxin <=> Ethylene + ADP + Phosphate + Oxidizedferredoxin | cytosol | 1.18.6.1 | mfs:MFS40622_1279 | -

Genes: sau:SA1924, sau:SA0162, sue:SAOV_2023, sau:SA0143, sah:SaurJH1_0643, reh:H16_B1699, ene:ENT_01630, mfs:MFS40622_1279